One subsystem of Path2Models BMID000000140762, a genome-scale metabolic model of Chlorobium phaeobacteroides (strain DSM 266): 1 reaction and 1 gene.
The model assigns no subsystems; reactions are grouped by the KEGG pathway of their KEGG reaction, so a group may be only a fragment of its pathway. Arrows are two-way because the pipeline did not curate directions.

reaction | equation | compartment | EC | gene rule | PMID
Penicillin hydrolase | H2O + penicillin <=> penicilloic acid | intracellular | 3.5.2.6 | Cpha266_1596 | -

Subsystem: Penicillin and cephalosporin biosynthesis